Polyketide sugar unit biosynthesis - Achromobacter sp. 77
KEGG pathway acho00523
Organism: Achromobacter sp. 77 (Prokaryotes > Bacteria > Betaproteobacteria > Achromobacter)
The steps and any description are KEGG's general ones. This genome's genes are matched to them by orthology.
Only part of this genome's gene assignments is listed here.
Class: Metabolism > Metabolism of terpenoids and polyketides

dTDP-L-Rha biosynthesis, Glc-1P => dTDP-L-Rha (module M00793, complete in this genome):
1) D-Glucose 1-phosphate => dTDP-glucose. dTTP + D-Glucose 1-phosphate <=> Diphosphate + dTDP-glucose (R02328, EC 2.7.7.24). Catalysed by glucose-1-phosphate thymidylyltransferase: rfbA (H4P35_26255).
2) dTDP-glucose => dTDP-4-oxo-6-deoxy-D-glucose. dTDP-glucose <=> dTDP-4-oxo-6-deoxy-D-glucose + H2O (R06513, EC 4.2.1.46). Catalysed by dTDP-glucose 4,6-dehydratase: rfbB (H4P35_26260).
3) dTDP-4-oxo-6-deoxy-D-glucose <=> dTDP-4-dehydro-beta-L-rhamnose (R06514, EC 5.1.3.13). Catalysed by dTDP-4-dehydrorhamnose 3,5-epimerase: H4P35_10615, rfbC (H4P35_26250).
4) dTDP-4-dehydro-beta-L-rhamnose => dTDP-L-rhamnose. dTDP-L-rhamnose + NADP+ <=> dTDP-4-dehydro-beta-L-rhamnose + NADPH + H+ (R02777, EC 1.1.1.133). Catalysed by dTDP-4-dehydrorhamnose reductase: rfbD (H4P35_26070), H4P35_26190.

Modules complete in this genome:
dTDP-L-Rha biosynthesis, Glc-1P => dTDP-L-Rha (M00793)
